One subsystem of P1_A9 (Mvgnu/glyclact), a genome-scale metabolic model of an organism or community that the file does not name: 7 reactions and 5 genes.
The model file names no subsystems; reactions are grouped by the subsystem or pathway that their identifiers have in BiGG, VMH, KEGG or MetaCyc, so a group may be only a fragment of its pathway.

reaction | equation | compartment | EC | gene rule | PMID
ABG4t2 | 4-aminobenzoate-glutamate [extracellular space] + H+ [extracellular space] => 4-aminobenzoate-glutamate [cytosol] + H+ [cytosol] | several | - | OCCDPDAO_02535 | -
Chorismate transport inout via proton symport | Chorismate [extracellular space] + H+ [extracellular space] => Chorismate [cytosol] + H+ [cytosol] | several | - | - | -
2-dehydro-3-deoxy-D-gluconate transport via proton symport, reversible | 2-Dehydro-3-deoxy-D-gluconate [extracellular space] + H+ [extracellular space] => 2-Dehydro-3-deoxy-D-gluconate [cytosol] + H+ [cytosol] | several | - | - | -
GALt2_3 | Beta D-Galactose [extracellular space] + H+ [extracellular space] => Beta D-Galactose [cytosol] + H+ [cytosol] | several | - | - | -
MALt3r | H+ [extracellular space] + L-Malate [cytosol] => H+ [cytosol] + L-Malate [extracellular space] | several | - | OCCDPDAO_04972 | -
Major Facilitator(MFS) TCDB:2.A.18.6.3 | L-Aspartate [extracellular space] + Sodium [extracellular space] => L-Aspartate [cytosol] + Sodium [cytosol] | several | - | OCCDPDAO_00133 | -
Major Facilitator(MFS) TCDB:2.A.1.14.6 | Sodium [extracellular space] + Phosphate [extracellular space] => Sodium [cytosol] + Phosphate [cytosol] | several | - | OCCDPDAO_01041 or OCCDPDAO_04147 | -

Genes: OCCDPDAO_02535, OCCDPDAO_04972, OCCDPDAO_00133, OCCDPDAO_01041, OCCDPDAO_04147

Subsystem: Secondary transporters